856.21 (emmamglass/Bacterial_Pathogens_GENRE_Database): Drug metabolism - other enzymes
Organism: Fusobacterium varium
9 reactions and 12 genes.
The model file names no subsystems; reactions are grouped by the subsystem or pathway that their identifiers have in BiGG, VMH, KEGG or MetaCyc, so a group may be only a fragment of its pathway.
The model names genes by KEGG entries, such as fva:FV113G1_12490. These are probably homologs, not this organism's own genes.

1. 6-Methylthiopurine 5'-Monophosphate Ribonucleotide:Diphosphate Phospho-D-Ribosyltransferase, EC 2.4.2.8
   PRPP + 6-Methylmercaptopurine <-> 6-Methylthioinosine-5'-monophosphate + PPi + H+  (cytosol)
   Genes: fva:FV113G1_12490

2. 6-Thioinosine 5'-Monophosphate:Diphosphate Phospho-D-Ribosyltransferase, EC 2.4.2.8
   Mercaptopurine + PRPP <-> 6-Thioinosine 5'-monophosphate + PPi + H+  (cytosol)
   Genes: fva:FV113G1_12490

3. 6-thioinosine 5'-monophosphate:NAD+ oxidoreductase, EC 1.1.1.205
   H2O + NAD + 6-Thioinosine 5'-monophosphate <-> 6-Thioxanthine 5'-monophosphate + NADH + H+  (cytosol)
   Genes: pyn:PNA2_0926 or fva:FV113G1_32610 or aae:aq_2023

4. 6-Thioxanthine 5'-Monophosphate:L-Glutamine Amido-Ligase (Amp-Forming), EC 6.3.5.2
   H2O + ATP + L-Glutamine + 6-Thioxanthine 5'-monophosphate <-> 6-Thioguanosine monophosphate + PPi + AMP + L-Glutamate + 3 H+  (cytosol)
   Genes: chv:CHELV3228_0390 or ful:C4N20_15565

5. 6-Thioguanosine Monophosphate:Diphosphate Phospho-D-Ribosyltransferase, EC 2.4.2.8
   Thioguanine + PRPP <-> 6-Thioguanosine monophosphate + PPi + H+  (cytosol)
   Genes: fva:FV113G1_12490

6. 5,6-dihydro-5-fluorouracil amidohydrolase, EC 3.5.2.2
   5-Fluorodihydrouracil + H2O <-> 2-Fluoro-3-ureidopropionic acid + H+  (cytosol)
   Genes: fva:FV113G1_28060 or ful:C4N20_09710 or drm:Dred_0261

7. 5-fluorouridine:phosphate alpha-D-ribosyltransferase, EC 2.4.2.3
   5-FU + Ribose 1-phosphate -> 5-Fluorouridine + Phosphate  (cytosol)
   Genes: fva:FV113G1_32900

8. ATP:5-fluorouridine 5'-phosphotransferase, EC 2.7.1.48
   5-Fluorouridine + ATP <-> 5-Fluorouridine monophosphate + ADP + H+  (cytosol)
   Genes: fva:FV113G1_21730

9. 5'-deoxy-5-fluorocytidine aminohydrolase, EC 3.5.4.5
   5'-Deoxy-5-fluorocytidine + H2O + H+ <-> Doxifluridine + NH3  (cytosol)
   Genes: ful:C4N20_07550